Starch and sucrose metabolism in Secundilactobacillus paracollinoides
Subsystem of Lactobacillus paracollinoides strain TMW 1.1979 (Tjmoutinho/Lactobacillus), a genome-scale metabolic model of Secundilactobacillus paracollinoides. It holds 6 reactions and 10 genes.
The model file names no subsystems; reactions are grouped by the subsystem or pathway that their identifiers have in BiGG, VMH, KEGG or MetaCyc, so a group may be only a fragment of its pathway.

1. alpha,alpha-Trehalose:orthophosphate beta-D-glucosyltransferase (rxn01966_c), EC 2.4.1.64
   Phosphate + TRHL <-> D-Glucose + beta-D-Glucose 1-phosphate  (cytosol)
   Genes: (240427_._19_._peg_._2810 or 240427_._19_._peg_._684) and 240427_._19_._peg_._2810

2. Maltose:phosphate 1-beta-D-glucosyltransferase (rxn01132_c), EC 2.4.1.8
   Phosphate + Maltose <-> D-Glucose + beta-D-Glucose 1-phosphate  (cytosol)
   Genes: (240427_._19_._peg_._2810 or 240427_._19_._peg_._684) and 240427_._19_._peg_._2810

3. Maltodextrin glucosidase (maltotriose) (rxn05746_c), EC 2.4.1.8, 3.2.1.20
   H2O + Amylotriose <-> D-Glucose + Maltose  (cytosol)
   Genes: 240427_._19_._peg_._514 or 240427_._19_._peg_._515

4. Dextrin 6-alpha-D-glucanohydrolase (rxn06094_c), EC 3.2.1.33
   H2O + Starch <-> D-Glucose + Amylose  (cytosol)
   Genes: 240427_._19_._peg_._1317 or 240427_._19_._peg_._2446

5. maltose glucohydrolase (rxn00022_c), EC 3.2.1.20
   H2O + Maltose -> 2 D-Glucose  (cytosol)
   Genes: (240427_._19_._peg_._514 or 240427_._19_._peg_._515) or 240427_._19_._peg_._889 or 240427_._19_._peg_._418

6. beta-D-Glucose 1-phosphate 1,6-phosphomutase (rxn01967_c), EC 5.4.2.6
   beta-D-Glucose 1-phosphate <-> beta-D-Glucose 6-phosphate  (cytosol)
   Genes: (240427_._19_._peg_._1672 or 240427_._19_._peg_._2812) or (240427_._19_._peg_._1672 or 240427_._19_._peg_._2812)